Aminoacyl-tRNA biosynthesis - Neisseria meningitidis alpha14 (cnl strain)
KEGG pathway nmi00970
Organism: Neisseria meningitidis alpha14 (cnl strain) (Prokaryotes > Bacteria > Betaproteobacteria > Neisseria)
Projected from a reference pathway through KEGG orthologs, so not all of it need apply to this organism.
Class: Genetic Information Processing > Translation

## Reactions
- L-Tyrosine => L-Tyrosyl-tRNA(Tyr). ATP + L-Tyrosine + tRNA(Tyr) <=> AMP + Diphosphate + L-Tyrosyl-tRNA(Tyr) (R02918, EC 6.1.1.1). Catalysed by tyrosyl-tRNA synthetase: tyrS (NMO_0326).
- L-Alanine => L-Alanyl-tRNA. ATP + L-Alanine + tRNA(Ala) <=> AMP + Diphosphate + L-Alanyl-tRNA (R03038, EC 6.1.1.7). Catalysed by alanyl-tRNA synthetase: alaS (NMO_1423).
- L-Arginine => L-Arginyl-tRNA(Arg). ATP + L-Arginine + tRNA(Arg) <=> AMP + Diphosphate + L-Arginyl-tRNA(Arg) (R03646, EC 6.1.1.19). Catalysed by arginyl-tRNA synthetase: argS (NMO_1328).
- L-Asparaginyl-tRNA(Asn) => L-Aspartyl-tRNA(Asn). L-Asparaginyl-tRNA(Asn) + L-Glutamate + Orthophosphate + ADP <=> L-Aspartyl-tRNA(Asn) + L-Glutamine + ATP + H2O (R04212, EC 6.3.5.6). Catalysed by aspartyl-tRNA(Asn)/glutamyl-tRNA(Gln) amidotransferase subunit A: gatA (NMO_1192); aspartyl-tRNA(Asn)/glutamyl-tRNA(Gln) amidotransferase subunit B: gatB (NMO_1194); aspartyl-tRNA(Asn)/glutamyl-tRNA(Gln) amidotransferase subunit C: gatC (NMO_1191).
- L-Cysteine => L-Cysteinyl-tRNA(Cys). ATP + L-Cysteine + tRNA(Cys) <=> AMP + Diphosphate + L-Cysteinyl-tRNA(Cys) (R03650, EC 6.1.1.16). Catalysed by cysteinyl-tRNA synthetase: cysS (NMO_0084).
- L-Glutamine => Glutaminyl-tRNA. ATP + L-Glutamine + tRNA(Gln) <=> AMP + Diphosphate + Glutaminyl-tRNA (R03652, EC 6.1.1.18). Catalysed by glutaminyl-tRNA synthetase: glnS1 (NMO_1370).
- Glutaminyl-tRNA => L-Glutamyl-tRNA(Gln). Glutaminyl-tRNA + L-Glutamate + Orthophosphate + ADP <=> L-Glutamyl-tRNA(Gln) + L-Glutamine + ATP + H2O (R03905, EC 6.3.5.7). Catalysed by aspartyl-tRNA(Asn)/glutamyl-tRNA(Gln) amidotransferase subunit A: gatA; aspartyl-tRNA(Asn)/glutamyl-tRNA(Gln) amidotransferase subunit B: gatB; aspartyl-tRNA(Asn)/glutamyl-tRNA(Gln) amidotransferase subunit C: gatC.
- Glycine => Glycyl-tRNA(Gly). ATP + Glycine + tRNA(Gly) <=> AMP + Diphosphate + Glycyl-tRNA(Gly) (R03654, EC 6.1.1.14). Catalysed by glycyl-tRNA synthetase alpha chain: glyQ (NMO_0238); glycyl-tRNA synthetase beta chain: glyS (NMO_0240).
- L-Histidine => L-Histidyl-tRNA(His). ATP + L-Histidine + tRNA(His) <=> AMP + Diphosphate + L-Histidyl-tRNA(His) (R03655, EC 6.1.1.21). Catalysed by histidyl-tRNA synthetase: hisS (NMO_0737).
- L-Isoleucine => L-Isoleucyl-tRNA(Ile). ATP + L-Isoleucine + tRNA(Ile) <=> AMP + Diphosphate + L-Isoleucyl-tRNA(Ile) (R03656, EC 6.1.1.5). Catalysed by isoleucyl-tRNA synthetase: ileS (NMO_0328).
- L-Leucine => L-Leucyl-tRNA. ATP + L-Leucine + tRNA(Leu) <=> AMP + Diphosphate + L-Leucyl-tRNA (R03657, EC 6.1.1.4). Catalysed by leucyl-tRNA synthetase: leuS (NMO_0273).
- L-Lysine => L-Lysyl-tRNA. ATP + L-Lysine + tRNA(Lys) <=> AMP + Diphosphate + L-Lysyl-tRNA (R03658, EC 6.1.1.6). Catalysed by lysyl-tRNA synthetase, class II: lysS (NMO_1258).
- L-Methionine => L-Methionyl-tRNA. ATP + L-Methionine + tRNA(Met) <=> AMP + Diphosphate + L-Methionyl-tRNA (R03659, EC 6.1.1.10). Catalysed by methionyl-tRNA synthetase: metG (NMO_1976).
- L-Methionyl-tRNA + 10-Formyltetrahydrofolate <=> Tetrahydrofolate + N-Formylmethionyl-tRNA (R03940, EC 2.1.2.9). Catalysed by methionyl-tRNA formyltransferase: fmt (NMO_1926).
- L-Phenylalanine => L-Phenylalanyl-tRNA(Phe). ATP + L-Phenylalanine + tRNA(Phe) <=> AMP + Diphosphate + L-Phenylalanyl-tRNA(Phe) (R03660, EC 6.1.1.20). Catalysed by phenylalanyl-tRNA synthetase alpha chain: pheS (NMO_0615); phenylalanyl-tRNA synthetase beta chain: pheT (NMO_0618).
- L-Proline => L-Prolyl-tRNA(Pro). ATP + L-Proline + tRNA(Pro) <=> AMP + Diphosphate + L-Prolyl-tRNA(Pro) (R03661, EC 6.1.1.15). Catalysed by prolyl-tRNA synthetase: proS (NMO_1178).
- L-Serine => L-Seryl-tRNA(Ser). ATP + L-Serine + tRNA(Ser) <=> AMP + Diphosphate + L-Seryl-tRNA(Ser) (R03662, EC 6.1.1.11). Catalysed by seryl-tRNA synthetase: serS (NMO_1503).
- L-Threonine => L-Threonyl-tRNA(Thr). ATP + L-Threonine + tRNA(Thr) <=> AMP + Diphosphate + L-Threonyl-tRNA(Thr) (R03663, EC 6.1.1.3). Catalysed by threonyl-tRNA synthetase: thrS (NMO_0610).
- L-Tryptophan => L-Tryptophanyl-tRNA(Trp). ATP + L-Tryptophan + tRNA(Trp) <=> AMP + Diphosphate + L-Tryptophanyl-tRNA(Trp) (R03664, EC 6.1.1.2). Catalysed by tryptophanyl-tRNA synthetase: trpS (NMO_1301).
- L-Valine => L-Valyl-tRNA(Val). ATP + L-Valine + tRNA(Val) <=> AMP + Diphosphate + L-Valyl-tRNA(Val) (R03665, EC 6.1.1.9). Catalysed by valyl-tRNA synthetase: valS (NMO_1864).
- L-Aspartate => L-Aspartyl-tRNA(Asp). tRNA(Asp) + L-Aspartate + ATP <=> L-Aspartyl-tRNA(Asp) + Diphosphate + AMP (R05577, EC 6.1.1.12). Catalysed by aspartyl-tRNA synthetase: aspS (NMO_1576).
- L-Glutamate => L-Glutamyl-tRNA(Glu). tRNA(Glu) + L-Glutamate + ATP <=> L-Glutamyl-tRNA(Glu) + Diphosphate + AMP (R05578, EC 6.1.1.17). Catalysed by glutamyl-tRNA synthetase: gltX (NMO_0014).
- L-Serine => L-Seryl-tRNA(Sec). ATP + L-Serine + tRNA(Sec) <=> AMP + Diphosphate + L-Seryl-tRNA(Sec) (R08218, EC 6.1.1.11). Catalysed by seryl-tRNA synthetase: serS.

## Other genes on the map
- NMO_tRNA07: tRNA-Ala [K14218]
- NMO_tRNA37: tRNA-Ala [K14218]
- NMO_tRNA43: tRNA-Ala [K14218]
- NMO_tRNA46: tRNA-Ala [K14218]
- NMO_tRNA57: tRNA-Ala [K14218]
- NMO_tRNA03: tRNA-Arg [K14219]
- NMO_tRNA14: tRNA-Arg [K14219]
- NMO_tRNA26: tRNA-Arg [K14219]
- NMO_tRNA39: tRNA-Arg [K14219]
- NMO_tRNA45: tRNA-Arg [K14219]
- NMO_tRNA28: tRNA-Asn [K14220]
- NMO_tRNA41: tRNA-Asn [K14220]
- NMO_tRNA48: tRNA-Asp [K14221]
- NMO_tRNA50: tRNA-Asp [K14221]
- NMO_tRNA31: tRNA-Cys [K14222]
- NMO_tRNA17: tRNA-Gln [K14223]
- NMO_tRNA18: tRNA-Gln [K14223]
- NMO_tRNA19: tRNA-Gln [K14223]
- NMO_tRNA15: tRNA-Glu [K14224]
- NMO_tRNA27: tRNA-Glu [K14224]
- NMO_tRNA36: tRNA-Glu [K14224]
- NMO_tRNA32: tRNA-Gly [K14225]
- NMO_tRNA33: tRNA-Gly [K14225]
- NMO_tRNA34: tRNA-Gly [K14225]
- NMO_tRNA35: tRNA-Gly [K14225]
- NMO_tRNA55: tRNA-Gly [K14225]
- NMO_tRNA04: tRNA-His [K14226]
- NMO_tRNA06: tRNA-Ile [K14227]
- NMO_tRNA38: tRNA-Ile [K14227]
- NMO_tRNA47: tRNA-Ile [K14227]
- NMO_tRNA58: tRNA-Ile [K14227]
- NMO_tRNA08: tRNA-Leu [K14228]
- NMO_tRNA23: tRNA-Leu [K14228]
- NMO_tRNA24: tRNA-Leu [K14228]
- NMO_tRNA25: tRNA-Leu [K14228]
- NMO_tRNA29: tRNA-Leu [K14228]
- NMO_tRNA30: tRNA-Leu [K14228]
- NMO_tRNA01: tRNA-Lys [K14229]
- NMO_tRNA09: tRNA-Lys [K14229]
- NMO_tRNA05: tRNA-Met [K14230]
- NMO_tRNA40: tRNA-Met [K14230]
- NMO_tRNA42: tRNA-Met [K14230]
- NMO_tRNA44: tRNA-Phe [K14231]
- NMO_tRNA02: tRNA-Pro [K14232]
- NMO_tRNA10: tRNA-Pro [K14232]
- NMO_tRNA11: tRNA-Pro [K14232]
- NMO_tRNA12: tRNA-Ser [K14233]
- NMO_tRNA20: tRNA-Ser [K14233]
- NMO_tRNA21: tRNA-Ser [K14233]
- NMO_tRNA22: tRNA-Ser [K14233]
- NMO_tRNA16: tRNA-Thr [K14234]
- NMO_tRNA52: tRNA-Thr [K14234]
- NMO_tRNA54: tRNA-Thr [K14234]
- NMO_tRNA53: tRNA-Trp [K14235]
- NMO_tRNA56: tRNA-Tyr [K14236]
- NMO_tRNA13: tRNA-Val [K14237]
- NMO_tRNA49: tRNA-Val [K14237]
- NMO_tRNA51: tRNA-Val [K14237]
